Pyrimidine metabolism in Mobilibacterium timonense (metagenomic species pangenome msp_1035)
Subsystem of Gut microbiome atlas model msp_1035, a genome-scale metabolic model of Mobilibacterium timonense (metagenomic species pangenome msp_1035). It holds 45 reactions.
The model file names no subsystems; reactions are grouped by the subsystem or pathway that their identifiers have in BiGG, VMH, KEGG or MetaCyc, so a group may be only a fragment of its pathway.

1. Cytidine-5'-monophosphate phosphoribo(deoxyribo)hydrolase, EC 3.2.2.10
   H2O + CMP <-> ribose-5-phosphate + Cytosine  (cytosol)

2. Uracil hydro-lyase (adding D-ribose 5-phosphate), EC 4.2.1.70
   Uracil + ribose-5-phosphate -> H2O + Pseudouridine 5'-phosphate  (cytosol)

3. Cytidine:orthophosphate alpha-D-ribosyltransferase, EC 2.4.2.2
   Phosphate + H+ + Cytidine <-> Cytosine + Ribose 1-phosphate  (cytosol)

4. Uridine:orthophosphate ribosyltransferase, EC 2.4.2.2, 2.4.2.3
   Phosphate + H+ + Uridine <-> Uracil + Ribose 1-phosphate  (cytosol)

5. UMP:pyrophosphate phosphoribosyltransferase, EC 2.4.2.9
   Uracil + PRPP -> PPi + UMP  (cytosol)

6. ATP:nucleoside-phosphate phosphotransferase, EC 2.7.4.4, 2.7.4.14, 2.7.4.22, 2.7.4.-
   ATP + UMP <-> ADP + UDP  (cytosol)

7. Uridine 5'-monophosphate phosphohydrolase, EC 3.1.3.5, 3.1.3.5
   H2O + UMP -> Phosphate + H+ + Uridine  (cytosol)

8. ATP:uridine 5'-phosphotransferase, EC 2.7.1.48
   ATP + Uridine -> ADP + UMP  (cytosol)

9. Orotidine-5'-phosphate carboxy-lyase, EC 4.1.1.23
   H+ + Orotidylic acid <-> CO2 + UMP  (cytosol)

10. UTP:uridine 5'-phosphotransferase, EC 2.7.1.48
   UTP + Uridine -> UDP + UMP  (cytosol)

11. GTP:uridine 5'-phosphotransferase, EC 2.7.1.48
   GTP + Uridine -> GDP + UMP  (cytosol)

12. ITP:uridine 5'-phosphotransferase, EC 2.7.1.48
   ITP + Uridine -> IDP + UMP  (cytosol)

13. dGTP:uridine 5'-phosphotransferase, EC 2.7.1.48
   dGTP + Uridine -> UMP + dGDP  (cytosol)

14. dUTP:uridine 5'-phosphotransferase, EC 2.7.1.48
   Uridine + dUTP -> UMP + dUDP  (cytosol)

15. ATP:dTMP phosphotransferase, EC 2.7.4.4, 2.7.4.9
   ATP + dUMP <-> ADP + dUDP  (cytosol)

16. deoxyuridine:orthophosphate 2-deoxy-D-ribosyltransferase, EC 2.4.2.1, 2.4.2.4, 2.4.2.23, 2.4.2.2
   Phosphate + H+ + Deoxyuridine <-> Uracil + deoxyribose-1-phosphate  (cytosol)

17. Thymidine:orthophosphate deoxyribosyltransferase, EC 2.4.2.4
   Phosphate + H+ + Thymidine <-> Thymine + deoxyribose-1-phosphate  (cytosol)

18. Cytidine-5'-monophosphate phosphohydrolase, EC 3.1.3.5, 3.1.3.5
   H2O + CMP -> Phosphate + H+ + Cytidine  (cytosol)

19. ATP:cytidine 5'-phosphotransferase, EC 2.7.1.48
   ATP + Cytidine -> ADP + CMP  (cytosol)

20. UTP:cytidine 5'-phosphotransferase, EC 2.7.1.48
   UTP + Cytidine -> UDP + CMP  (cytosol)

21. GTP:cytidine 5'-phosphotransferase, EC 2.7.1.48
   GTP + Cytidine -> GDP + CMP  (cytosol)

22. ITP:cytidine 5'-phosphotransferase, EC 2.7.1.48
   ITP + Cytidine -> CMP + IDP  (cytosol)

23. Cytidine aminohydrolase, EC 3.5.4.5
   H2O + H+ + Cytidine -> NH3 + Uridine  (cytosol)

24. dGTP:cytidine 5'-phosphotransferase, EC 2.7.1.48
   dGTP + Cytidine -> CMP + dGDP  (cytosol)

25. dUTP:cytidine 5'-phosphotransferase, EC 2.7.1.48
   dUTP + Cytidine -> CMP + dUDP  (cytosol)

26. ATP:CMP phosphotransferase, EC 2.7.4.14
   ATP + CMP <-> ADP + CDP  (cytosol)

27. UTP:ammonia ligase(ADP-forming), EC 6.3.4.2
   ATP + NH3 + UTP <-> ADP + Phosphate + CTP + 2 H+  (cytosol)

28. UTP:ammonia ligase(ADP-forming), EC 6.3.4.2
   H2O + ATP + L-Glutamine + UTP -> ADP + Phosphate + L-Glutamate + CTP + 2 H+  (cytosol)

29. Carbon-dioxide:L-glutamine amido-ligase (ADP-forming,, EC 6.3.5.5
   H2O + 2 ATP + L-Glutamine + H2CO3 -> 2 ADP + Phosphate + L-Glutamate + H+ + Carbamoylphosphate  (cytosol)

30. Carbamoyl-phosphate:L-aspartate carbamoyltransferase, EC 2.1.3.2
   L-Aspartate + Carbamoylphosphate -> Phosphate + 2 H+ + N-Carbamoyl-L-aspartate  (cytosol)

31. (S)-Dihydroorotate amidohydrolase, EC 3.5.2.3
   H2O + S-Dihydroorotate <-> H+ + N-Carbamoyl-L-aspartate  (cytosol)

32. (S)-Dihydroorotate:(acceptor) oxidoreductase, EC 1.3.1.14, 1.3.99.11, 1.3.3.2
   NADH + H+ + Orotate -> NAD + S-Dihydroorotate  (cytosol)

33. Orotidine-5'-phosphate:pyrophosphate phosphoribosyltransferase, EC 2.4.2.10
   PRPP + Orotate -> PPi + Orotidylic acid  (cytosol)

34. ATP:dTMP phosphotransferase, EC 2.7.4.12, 2.7.4.9
   ATP + dTMP <-> ADP + dTDP  (cytosol)

35. Deoxycytidine aminohydrolase, EC 3.5.4.14, 3.5.4.5
   H2O + H+ + Deoxycytidine -> NH3 + Deoxyuridine  (cytosol)

36. ATP:deoxyuridine 5'-phosphotransferase, EC 2.7.1.21
   ATP + Deoxyuridine -> ADP + dUMP  (cytosol)

37. 5'-nucleotidase (dUMP), EC 3.1.3.5, 3.1.3.5
   H2O + dUMP -> Phosphate + H+ + Deoxyuridine  (cytosol)

38. 2',3'-Cyclic UMP 3'-nucleotidohydrolase, EC 3.1.4.16
   H2O + 2',3'-Cyclic UMP -> 3'-UMP  (cytosol)

39. Uridine 3'-monophosphate phosphohydrolase, EC 3.1.3.6
   H2O + 3'-UMP -> Phosphate + H+ + Uridine  (cytosol)

40. 2',3'-Cyclic CMP 3'-nucleotidohydrolase, EC 3.1.4.16
   H2O + 2',3'-Cyclic CMP -> 3'-CMP  (cytosol)

41. Cytidine 3'-phosphate phosphohydrolase, EC 3.1.3.6
   H2O + 3'-CMP -> Phosphate + H+ + Cytidine  (cytosol)

42. Ribonucleotide reductase: UTP, EC 1.17.4.2
   UTP + trdrd -> H2O + dUTP + trdox  (cytosol)

43. dUTP nucleotidohydrolase, EC 3.6.1.19, 3.6.1.23
   H2O + dUTP -> PPi + dUMP  (cytosol)

44. TRDR, EC 1.6.4.5, 1.8.1.9
   NADP + trdrd -> NADPH + H+ + trdox  (cytosol)

45. 2'-Deoxyuridine 5'-diphosphate:oxidized-thioredoxin, EC 1.17.4.1
   UDP + trdrd -> H2O + dUDP + trdox  (cytosol)